One subsystem of bsubtilis (hollowjellyfish0405/GEM-Analysis-gapseq-AlphaGEM-Zebrafish), a genome-scale metabolic model of an organism or community that the file does not name: 20 reactions and 4 genes.

1. Succinyl-CoA:acetyl-CoA C-acyltransferase, EC 2.3.1.9, 2.3.1.16
   CoA + 3-Oxoadipyl-CoA -> Acetyl-CoA + Succinyl-CoA  (cytosol)
   Genes: (sp_O32177_O32177 and sp_P45855_P45855) or sp_O07618_O07618
   KEGG R00829; MetaNetX MNXR94967

2. acetyl-CoA:propanoyl-CoA 2-C-acetyltransferase, EC 2.3.1.9, 2.3.1.16
   Acetyl-CoA + Propionyl-CoA <-> CoA + 2-Methylacetoacetyl-CoA  (cytosol)
   Genes: (sp_O32177_O32177 and sp_P45855_P45855) or sp_O07618_O07618
   KEGG R00927; MetaNetX MNXR95195

3. butanoyl-CoA:acetyl-CoA C-butanoyltransferase, EC 2.3.1.9, 2.3.1.16
   Acetyl-CoA + Butyryl-CoA <-> CoA + 3-Oxohexanoyl-CoA  (cytosol)
   Genes: (sp_O32177_O32177 and sp_P45855_P45855) or sp_O07618_O07618
   KEGG R01177; MetaNetX MNXR95196

4. Octanoyl-CoA:acetyl-CoA C-acyltransferase, EC 2.3.1.9, 2.3.1.16
   Acetyl-CoA + Octanoyl-CoA <-> CoA + 3-Oxodecanoyl-CoA  (cytosol)
   Genes: (sp_O32177_O32177 and sp_P45855_P45855) or sp_O07618_O07618
   KEGG R03778; MetaNetX MNXR95198

5. myristoyl-CoA:acetylCoA C-myristoyltransferase, EC 2.3.1.9, 2.3.1.16
   Acetyl-CoA + Myristoyl-CoA <-> CoA + 3-Oxopalmitoyl-CoA  (cytosol)
   Genes: (sp_O32177_O32177 and sp_P45855_P45855) or sp_O07618_O07618
   KEGG R03991; MetaNetX MNXR95203

6. Decanoyl-CoA:acetyl-CoA C-acyltransferase, EC 2.3.1.9, 2.3.1.16
   Acetyl-CoA + Decanoyl-CoA <-> CoA + 3-Oxododecanoyl-CoA  (cytosol)
   Genes: (sp_O32177_O32177 and sp_P45855_P45855) or sp_O07618_O07618
   KEGG R04742; MetaNetX MNXR95200

7. Hexanoyl-CoA:acetyl-CoA C-acyltransferase, EC 2.3.1.9, 2.3.1.16
   Acetyl-CoA + Hexanoyl-CoA <-> CoA + 3-Oxooctanoyl-CoA  (cytosol)
   Genes: (sp_O32177_O32177 and sp_P45855_P45855) or sp_O07618_O07618
   KEGG R04747; MetaNetX MNXR109092

8. rxn03796, EC 2.3.1.9, 2.3.1.16
   CoA + Benzoyl acetyl-CoA <-> H+ + Acetyl-CoA + Benzoyl-CoA  (cytosol)
   Genes: (sp_O32177_O32177 and sp_P45855_P45855) or sp_O07618_O07618
   KEGG R05506; MetaNetX MNXR109642

9. Acyl-CoA:acetyl-CoA C-acyltransferase, EC 2.3.1.9, 2.3.1.16
   Acetyl-CoA + Acyl-CoA <-> CoA + 3-Oxoacyl-CoA  (cytosol)
   Genes: (sp_O32177_O32177 and sp_P45855_P45855) or sp_O07618_O07618
   KEGG R00391; MetaNetX MNXR100928

10. Lauroyl-CoA:acetyl-CoA C-acyltransferase, EC 2.3.1.9, 2.3.1.16
   Acetyl-CoA + Lauroyl-CoA <-> CoA + 3-Oxotetradecanoyl-CoA  (cytosol)
   Genes: (sp_O32177_O32177 and sp_P45855_P45855) or sp_O07618_O07618
   KEGG R03858; MetaNetX MNXR95201

11. rxn07681, EC 2.3.1.9, 2.3.1.16
   Acetyl-CoA + OPC6-CoA <-> CoA + 3-Oxo-OPC8-CoA  (cytosol)
   Genes: (sp_O32177_O32177 and sp_P45855_P45855) or sp_O07618_O07618
   KEGG R07891; MetaNetX MNXR111474

12. rxn07685, EC 2.3.1.9, 2.3.1.16
   Acetyl-CoA + OPC4-CoA <-> CoA + 3-Oxo-OPC6-CoA  (cytosol)
   Genes: (sp_O32177_O32177 and sp_P45855_P45855) or sp_O07618_O07618
   KEGG R07895; MetaNetX MNXR111478

13. rxn07689, EC 2.3.1.9, 2.3.1.16
   Acetyl-CoA + (+)-7-Isojasmonic acid CoA <-> CoA + 3-Oxo-OPC4-CoA  (cytosol)
   Genes: (sp_O32177_O32177 and sp_P45855_P45855) or sp_O07618_O07618
   KEGG R07899; MetaNetX MNXR111482

14. rxn07727, EC 2.3.1.9, 2.3.1.16
   Acetyl-CoA + (4Z,7Z,10Z,13Z,16Z,19Z)-Docosahexaenoyl-CoA <-> CoA + (6Z,9Z,12Z,15Z,18Z,21Z)-3-Oxotetracosahexa-6,9,12,15,18,21-enoyl-CoA  (cytosol)
   Genes: (sp_O32177_O32177 and sp_P45855_P45855) or sp_O07618_O07618
   KEGG R07937; MetaNetX MNXR111520

15. rxn07743, EC 2.3.1.9, 2.3.1.16
   Acetyl-CoA + (4Z,7Z,10Z,13Z,16Z)-Docosapentaenoyl-CoA <-> CoA + (6Z,9Z,12Z,15Z,18Z)-3-Oxotetracosapenta-6,9,12,15,18-enoyl-CoA  (cytosol)
   Genes: (sp_O32177_O32177 and sp_P45855_P45855) or sp_O07618_O07618
   KEGG R07953; MetaNetX MNXR111536

16. 7-methyl-3-oxo-6-octenoyl-CoA:acetyl-CoA C-acyltransferase, EC 2.3.1.9, 2.3.1.16
   CoA + 7-Methyl-3-oxo-6-octenoyl-CoA <-> Acetyl-CoA + 5-Methylhex-4-enoyl-CoA  (cytosol)
   Genes: (sp_O32177_O32177 and sp_P45855_P45855) or sp_O07618_O07618
   KEGG R08091; MetaNetX MNXR111670

17. 3-methylcrotonyl-CoA:acetyl-CoA C-acyltransferase, EC 2.3.1.9, 2.3.1.16
   CoA + 5-Methyl-3-oxo-4-hexenoyl-CoA <-> H+ + Acetyl-CoA + Dimethylacryloyl-CoA  (cytosol)
   Genes: (sp_O32177_O32177 and sp_P45855_P45855) or sp_O07618_O07618
   KEGG R08095; MetaNetX MNXR111674

18. 8-[(1R,2R)-3-oxo-2-{(Z)-pent-2-enyl}cyclopentyl]octanoate:NADP+ 4-oxidoreductase, EC 1.3.1.42
   NADP + OPC-8:0 <-> H+ + NADPH + 12-OPDA  (cytosol)
   Genes: sp_P54550_P54550
   KEGG R03401; MetaNetX MNXR108148

19. acetyl-CoA C-acyltransferase, putative / 3-ketoacyl-CoA thiolase, putative, EC 2.3.1.9, 2.3.1.16
   CoA + 3alpha,7alpha-Dihydroxy-5beta-24-oxocholestanoyl-CoA -> Propionyl-CoA + Chenodeoxyglycocholoyl-CoA  (cytosol)
   Genes: (sp_O32177_O32177 and sp_P45855_P45855) or sp_O07618_O07618

20. 3-ketoacyl-CoA thiolase, EC 2.3.1.9, 2.3.1.16
   CoA + 3-Oxostearoyl-CoA -> H+ + Acetyl-CoA + Palmitoyl-CoA  (cytosol)
   Genes: (sp_O32177_O32177 and sp_P45855_P45855) or sp_O07618_O07618

Genes: sp_O32177_O32177, sp_P45855_P45855, sp_O07618_O07618, sp_P54550_P54550

Subsystem: jasmonic acid biosynthesis